729.347 (emmamglass/PATHGENN): Ubiquinone and other terpenoid-quinone biosynthesis
Organism: Parahaemophilus parainfluenzae
20 reactions and 21 genes.
The model file names no subsystems; reactions are grouped by the subsystem or pathway that their identifiers have in BiGG, VMH, KEGG or MetaCyc, so a group may be only a fragment of its pathway.
Gene identifiers with a prefix, such as noc:Noc_2232, appear to be sequence matches in KEGG and can belong to other species.

1. R08774 (rxn15783_c), EC 2.1.1.201
   2-Polyprenyl-6-methoxy-1,4-benzoquinone + S-Adenosyl-L-methionine <-> 2-Polyprenyl-3-methyl-6-methoxy-1,4-benzoquinone + S-Adenosyl-homocysteine + H+  (cytosol)
   Genes: noc:Noc_2232 or haq:DU484_08565 or asip:AQUSIP_07490 or mip:AXH82_03095

2. S-Adenosyl-L-Methione:Demethylmenaquinone Methyltransferase (rxn06831_c), EC 2.1.1.163
   2dmmq7 + S-Adenosyl-L-methionine <-> S-Adenosyl-homocysteine + H+ + mql7  (cytosol)
   Genes: noc:Noc_2232 or haq:DU484_08565 or asip:AQUSIP_07490 or mip:AXH82_03095

3. S-adenosyl-L-methione:demethylmenaquinol methyltransferase (rxn16584_c), EC 2.1.1.163
   Demethylmenaquinol + S-Adenosyl-L-methionine <-> S-Adenosyl-homocysteine + H+ + Menaquinol  (cytosol)
   Genes: noc:Noc_2232 or haq:DU484_08565 or asip:AQUSIP_07490 or mip:AXH82_03095

4. R05614 (rxn32357_c), EC 2.1.1.64
   2-Octaprenyl-3-methyl-5-hydroxy-6-methoxy-1,4-benzoquinone + S-Adenosyl-L-methionine <-> Ubiquinone-8 + S-Adenosyl-homocysteine + 3 H+  (cytosol)
   Genes: sphm:G432_17560

5. S-Adenosyl-L-Methionine:3-(All-Trans-Octaprenyl)Benzene-1,2-Diol 2-O-Methyltransferase (rxn03395_c), EC 2.1.1.222
   2-Octaprenyl-6-hydroxyphenol + S-Adenosyl-L-methionine <-> 2-Octaprenyl-6-methoxyphenol + S-Adenosyl-homocysteine + H+  (cytosol)
   Genes: sphm:G432_17560

6. S-Adenosyl-L-Methionine:3-Polyprenylcatechol 1-O-Methyltransferase; (rxn33220_c), EC 2.1.1.-, 2.1.1.222
   3-Polyprenylcatechol + S-Adenosyl-L-methionine <-> 2-Polyprenyl-6-methoxyphenol + S-Adenosyl-homocysteine + H+  (cytosol)
   Genes: sphm:G432_17560

7. R08781 (rxn15785_c), EC 2.1.1.114, 2.1.1.64
   2-Polyprenyl-3-methyl-5-hydroxy-6-methoxy-1,4-benzoquinone + S-Adenosyl-L-methionine <-> S-Adenosyl-homocysteine + Q  (cytosol)
   Genes: sphm:G432_17560

8. Nadh:Menaquinone Oxidoreductase (rxn11156_c), EC 1.6.5.2
   mql7 + NADH + H+ <-> Menaquinol + NAD  (cytosol)
   Genes: hpr:PARA_19290 or esj:SJ05684_b55300 or bbt:BBta_6111 or nfl:COO91_09406 or dgi:Desgi_2643

9. rxn03397_c, EC 2.1.1.201
   2-Octaprenyl-6-methoxy-1,4-benzoquinone + S-Adenosyl-L-methionine -> 2-Octaprenyl-3-methyl-6-methoxy-1,4-benzoquinone + S-Adenosyl-homocysteine + H+  (cytosol)
   Genes: noc:Noc_2232 or haq:DU484_08565 or asip:AQUSIP_07490 or mip:AXH82_03095

10. Tyrosine Transaminase (rxn37937_c), EC 2.6.1.1, 2.6.1.5, 2.6.1.57
   L-Tyrosine + 2-Oxoglutarate <-> p-hydroxyphenylpyruvate + L-Glutamate  (cytosol)
   Genes: hpr:PARA_16700 or hpr:PARA_13590

11. 4-Hydroxybenzoyl-CoA hydrolase (rxn00965_c), EC 3.1.2.23
   4-Hydroxybenzoyl-CoA + H2O -> 4-Hydroxybenzoate + CoA + H+  (cytosol)
   Genes: hja:BST95_18820

12. Menf (rxn19940_c), EC 5.4.4.2, 5.4.99.6
   Chorismate <-> Isochorismate  (cytosol)
   Genes: hpr:PARA_00910

13. Sephchc Synthase (rxn17648_c), EC 2.2.1.9
   Isochorismate + 2-Oxoglutarate + H+ -> 2-Succinyl-5-enolpyruvyl-6-hydroxy-3-cyclohexene-1-carboxylate + CO2  (cytosol)
   Genes: hpr:PARA_00900

14. 5-Enolpyruvoyl-6-Hydroxy-2-Succinylcyclohex-3-Ene-1-Carboxylate Pyruvate-Lyase [(1R,6R)-6-Hydroxy-2-Succinylcyclohexa-2,4-Diene-1-Carboxylate-Forming] (rxn25492_c), EC 4.2.99.20
   2-Succinyl-5-enolpyruvyl-6-hydroxy-3-cyclohexene-1-carboxylate -> SHCHC + Pyruvate  (cytosol)
   Genes: hpr:PARA_00880

15. (1R,6R)-6-hydroxy-2-succinylcyclohexa-2,4-diene-1-carboxylate hydrolyase (2-succinylbenzoate-forming) (rxn20471_c), EC 4.2.1.113
   SHCHC -> H2O + Succinylbenzoate  (cytosol)
   Genes: hpr:PARA_08860

16. O-Succinylbenzoate:CoA ligase (AMP-forming) (rxn02831_c), EC 6.2.1.26
   Succinylbenzoate + ATP + CoA -> Succinylbenzoyl-CoA + PPi + AMP + H+  (cytosol)
   Genes: hpr:PARA_19110

17. Naphthoate Synthase (rxn32673_c), EC 4.1.3.36
   Succinylbenzoyl-CoA + H+ <-> H2O + 1,4-Dihydroxy-2-naphthoyl-CoA  (cytosol)
   Genes: hpr:PARA_08850

18. 1,4-dihydroxy-2-naphthoyl-CoA hydrolase (rxn25494_c), EC 3.1.2.28
   1,4-Dihydroxy-2-naphthoyl-CoA + H2O -> 1-4-Dihydroxy-2-naphthoate + CoA + H+  (cytosol)
   Genes: hpr:PARA_19690

19. rxn04673 (rxn04673_c), EC 2.5.1.-
   Phytyl diphosphate + 1-4-Dihydroxy-2-naphthoate -> Demethylphylloquinone + CO2 + PPi + 2 H+  (cytosol)
   Genes: hpr:PARA_09080

20. rxn04674 (rxn04674_c), EC 2.1.1.163
   Demethylphylloquinone + S-Adenosyl-L-methionine -> Vitamin K1 + S-Adenosyl-homocysteine + H+  (cytosol)
   Genes: noc:Noc_2232 or haq:DU484_08565 or asip:AQUSIP_07490 or mip:AXH82_03095